Streptomycin biosynthesis in an organism or community that the file does not name
Subsystem of 1496.5985.PATRIC.KEGGprot.bhi (csbl/cdifficile_diet_interactions), a genome-scale metabolic model of an organism or community that the file does not name. It holds 6 reactions and 16 genes.
The model file names no subsystems; reactions are grouped by the subsystem or pathway that their identifiers have in BiGG, VMH, KEGG or MetaCyc, so a group may be only a fragment of its pathway.
The model names genes by KEGG entries, such as myl:C3E77_01360. These are probably homologs, not this organism's own genes.

- D-Glucose + ATP <=> ADP + H+ + D-glucose-6-phosphate in the cytosol. Hexokinase (EC 2.7.1.1, 2.7.1.2), encoded by myl:C3E77_01360 or bce:BC0441 or vil:CFK37_10350 or plw:D5F53_09795 or upv:EJN92_03410 or mfla:GO485_10425 or pnr:AT302_01195 or aqt:FN924_15425 or cdf:CD630_24590.
- L-Inositol + NAD <=> 2-Inosose + NADH + H+ in the cytosol. myo-Inositol:NAD+ 2-oxidoreductase (EC 1.1.1.18), encoded by str:Sterm_4008 or phy:AJ81_08215.
- Glucose-1-phosphate + TTP <=> PPi + dTDPglucose in the cytosol. Dttp:Alpha-D-Glucose-1-Phosphate Thymidylyltransferase (EC 2.7.7.24), encoded by cdc:CD196_0237.
- dTDPglucose => dTDP-4-oxo-6-deoxy-D-glucose + H2O in the cytosol. Dtdp-Glucose 4,6-Dehydratase (EC 4.2.1.46), encoded by cdc:CD196_0239 or fus:HMPREF0409_01004.
- dTDP-4-oxo-6-deoxy-D-glucose <=> dTDP-4-oxo-L-rhamnose in the cytosol. dTDP-4-dehydro-6-deoxy-D-glucose 3,5-epimerase (EC 5.1.3.13), encoded by cdc:CD196_0238.
- NADPH + H+ + dTDP-4-oxo-L-rhamnose <=> dTDP-rhamnose + NADP in the cytosol. Dtdp-4-Dehydrorhamnose Reductase (EC 1.1.1.133), encoded by cdc:CD196_0236.

Genes: myl:C3E77_01360, bce:BC0441, vil:CFK37_10350, plw:D5F53_09795, upv:EJN92_03410, mfla:GO485_10425, pnr:AT302_01195, aqt:FN924_15425, cdf:CD630_24590, str:Sterm_4008, phy:AJ81_08215, cdc:CD196_0239, fus:HMPREF0409_01004, cdc:CD196_0238, cdc:CD196_0237, cdc:CD196_0236